thiamine formation from pyrithiamine and oxythiamine (yeast) in an organism or community that the file does not name
Subsystem of ec042 (PaulineGHG/aucomana), a genome-scale metabolic model of an organism or community that the file does not name. It holds 4 reactions and 5 genes.

- ATP + 4-amino-2-methyl-5-pyrimidinemethanol → H+ + ADP + 4-amino-2-methyl-5-(phosphooxymethyl)pyrimidine in the cytosol. ATP:4-amino-5-hydroxymethyl-2-methylpyrimidine 5-phosphotransferase, encoded by (EC042_2627) or (EC042_2335).
- 4-amino-2-methyl-5-(phosphooxymethyl)pyrimidine + ATP → 4-amino-2-methyl-5-(diphosphooxymethyl)pyrimidine + ADP in the cytosol. phosphomethylpyrimidine kinase, encoded by EC042_2335.
- 4-amino-2-methyl-5-(diphosphooxymethyl)pyrimidine + 4-methyl-5-(2-phosphooxyethyl)thiazole + H+ → thiamine phosphate + diphosphate in the cytosol. thiamine-phosphate pyrophosphorylase, encoded by EC042_4360.
- ATP + 5-(2-hydroxyethyl)-4-methylthiazole → H+ + ADP + 4-methyl-5-(2-phosphooxyethyl)thiazole in the cytosol. hydroxyethylthiazole kinase, encoded by (EC042_2336) or (EC042_0462).